output_pathwaytools_sf301 (PaulineGHG/aucomana): dTDP-L-rhamnose biosynthesis
Organism: an organism or community that the file does not name
3 reactions and 5 genes.

reaction | equation | compartment | EC | gene rule | PMID
glucose-1-phosphate thymidylyltransferase | dTTP + H+ + α-D-glucopyranose 1-phosphate -> dTDP-α-D-glucose + diphosphate | cytosol | - | (SF3863) or (SF2102) | -
dTDP-glucose 4,6-dehydratase | dTDP-α-D-glucose -> H2O + dTDP-4-dehydro-6-deoxy-α-D-glucopyranose | cytosol | - | (SF2104) or (SF3862) | -
dTDP-6-deoxy-L-mannose-dehydrogenase | dTDP-4-dehydro-6-deoxy-α-D-glucopyranose -> dTDP-4-dehydro-β-L-rhamnose | cytosol | - | SF2101 | -